AGORA2 Escherichia coli DEC4E: Tyrosine metabolism
Organism: Escherichia coli DEC4E
9 reactions and 15 genes.

1. 3, 4-Dihydroxyphenylethyleneglycol:NAD+ Oxidoreductase (34DHOXPEGOX), EC 1.1.1.1
   3,4-Dihydroxymandelaldehyde + H+ + NADH ⇌ 3,4-Dihydroxyphenylethyleneglycol + NAD+  (cytosol)
   Genes: BC73_RS16190 or BC73_RS04125 or BC73_RS21630 or BC73_RS22650 or BC73_RS01290
   Rhea 31150; KEGG R04880; MetaNetX MNXR94833

2. Gentisate:oxygen 1,2-oxidoreductase (decyclizing) (GNSTOR)
   2,5-dihydroxybenzoate + O2 ⇌ H+ + Maleylpyruvate  (cytosol)
   Genes: BC73_RS11065 or WP_000131688.1

3. 3-Maleylpyruvate cis-trans-isomerase (MPTI)
   Maleylpyruvate ⇌ 3-Fumarylpyruvate  (cytosol)
   Genes: WP_000861334.1

4. Arogenate dehydrogenase (NAD+) (L_AROND), EC 1.3.1.43
   L-Arogenate + NAD+ ⇌ CO2 + NADH + L-tyrosine  (cytosol)
   Genes: 868153.3.3929_10_23.peg
   MetaNetX MNXR7251

5. 2-iminoacetate synthase (2IMZS)
   S-Adenosyl-L-methionine + NADPH + L-tyrosine ⇌ 5-Deoxyadenosine + H+ + Iminoglycine + L-methionine + NADP+ + p-Cresol  (cytosol)
   Genes: 868153.3.4964.peg

6. Tyrosine Transaminase (TYRTA), EC 2.6.1.1, 2.6.1.5, 2.6.1.57, 2.6.1.9
   2-Oxoglutarate + L-tyrosine ⇌ 3-(4-hydroxyphenyl)pyruvate + L-glutamate  (cytosol)
   Genes: 868153.3.1120_16_21.peg or 868153.3.1120_16_21.peg or 868153.3.2781_20.peg or 868153.3.4994_16.peg
   KEGG R00734; MetaNetX MNXR105000

7. 4-Hydroxyphenylpyruvate:oxygen oxidoreductase (decarboxylating) (34HPPORdc)
   2 3-(4-hydroxyphenyl)pyruvate + O2 → 2 4-hydroxyphenylacetate + 2 CO2  (cytosol)
   Genes: WP_000815358.1

8. prephenate dehydrogenase (PPND), EC 1.3.1.12
   NAD+ + Prephenate → 3-(4-hydroxyphenyl)pyruvate + CO2 + NADH  (cytosol)
   Genes: 868153.3.3929_10_23.peg
   MetaNetX MNXR4402

9. PrephenateNADP+ oxidoreductase(decarboxylating) (PPND2), EC 1.3.1.13
   NADP+ + Prephenate → 3-(4-hydroxyphenyl)pyruvate + CO2 + NADPH  (cytosol)
   Genes: BC73_RS07135
   MetaNetX MNXR4403

Genes: 868153.3.4964.peg, BC73_RS16190, BC73_RS04125, BC73_RS21630, BC73_RS22650, BC73_RS01290, WP_000815358.1, BC73_RS11065, WP_000131688.1, 868153.3.3929_10_23.peg, WP_000861334.1, BC73_RS07135, 868153.3.1120_16_21.peg, 868153.3.2781_20.peg, 868153.3.4994_16.peg